Oscillatoria-nigro-viridis (paromita98/RECONSTRUCTION-OF-GENOME-SCALE-METABOLIC-MODEL): phosphatidylcholine acyl editing
Organism: an organism or community that the file does not name
33 reactions.

- ATP + CoA + Butyrate => PPi + H+ + AMP + Butyryl-CoA in the cytosol. Butanoate:CoA ligase (AMP-forming) (EC 6.2.1.3), no gene assigned. KEGG R01176; MetaNetX MNXR106852.
- ATP + CoA + Palmitate => PPi + H+ + AMP + Palmitoyl-CoA in the cytosol. Palmitate:CoA ligase (AMP-forming) (EC 6.2.1.3), no gene assigned. KEGG R01280; MetaNetX MNXR99153.
- ATP + CoA + fa1 => PPi + AMP + fa1coa in the cytosol. FACOAL140(ISO) (EC 6.2.1.3), no gene assigned.
- ATP + CoA + fa4 => PPi + AMP + fa4coa in the cytosol. FACOAL150(anteiso) (EC 6.2.1.3), no gene assigned.
- ATP + CoA + fa3 => PPi + AMP + fa3coa in the cytosol. FACOAL150(ISO) (EC 6.2.1.3), no gene assigned.
- ATP + CoA + fa6 => PPi + AMP + fa6coa in the cytosol. FACOAL160(ISO) (EC 6.2.1.3), no gene assigned.
- ATP + CoA + fa12 => PPi + AMP + fa12coa in the cytosol. FACOAL170(anteiso) (EC 6.2.1.3), no gene assigned.
- ATP + CoA + fa11 => PPi + AMP + fa11coa in the cytosol. FACOAL170(ISO) (EC 6.2.1.3), no gene assigned.
- ATP + CoA + Myristic acid => PPi + H+ + AMP + Myristoyl-CoA in the cytosol. acyl-coenzyme A ligase (EC 6.2.1.3), no gene assigned.
- ATP [cytosol] + CoA [cytosol] + H+ [extracellular space] + Decanoate [extracellular space] => PPi [cytosol] + 2 H+ [cytosol] + AMP [cytosol] + Decanoyl-CoA [cytosol]. fatty-acid-CoA ligase (decanoate transport via vectoral Co-A coupling) (EC 6.2.1.3), no gene assigned.
- ATP [cytosol] + CoA [cytosol] + H+ [extracellular space] + ddca [extracellular space] => PPi [cytosol] + 2 H+ [cytosol] + AMP [cytosol] + Lauroyl-CoA [cytosol]. fatty-acid-CoA ligase (dodecanoate transport via vectoral Co-A coupling) (EC 6.2.1.3), no gene assigned.
- ATP [cytosol] + CoA [cytosol] + H+ [extracellular space] + Myristic acid [extracellular space] => PPi [cytosol] + 2 H+ [cytosol] + AMP [cytosol] + Myristoyl-CoA [cytosol]. fatty-acid-CoA ligase (tetradecanoate transport via vectoral Co-A coupling) (EC 6.2.1.3), no gene assigned.
- ATP [cytosol] + CoA [cytosol] + H+ [extracellular space] + tetradecenoate [extracellular space] => PPi [cytosol] + H+ [cytosol] + AMP [cytosol] + Tetradecenoyl-CoA [cytosol]. fatty-acid-CoA ligase (tetradecenoate transport via vectoral Co-A coupling) (EC 6.2.1.3), no gene assigned.
- ATP [cytosol] + CoA [cytosol] + H+ [extracellular space] + Palmitate [extracellular space] => PPi [cytosol] + 2 H+ [cytosol] + AMP [cytosol] + Palmitoyl-CoA [cytosol]. fatty-acid-CoA ligase (hexadecanoate transport via vectoral Co-A coupling) (EC 6.2.1.3), no gene assigned.
- ATP [cytosol] + CoA [cytosol] + H+ [extracellular space] + hexadecenoate [extracellular space] => PPi [cytosol] + H+ [cytosol] + AMP [cytosol] + Hexadecenoyl-CoA [cytosol]. fatty-acid-CoA ligase (hexadecenoate transport via vectoral Co-A coupling) (EC 6.2.1.3), no gene assigned.
- ATP [cytosol] + CoA [cytosol] + H+ [extracellular space] + ocdca [extracellular space] => PPi [cytosol] + 2 H+ [cytosol] + AMP [cytosol] + strcoa [cytosol]. fatty-acid-CoA ligase (octadecanoate transport via vectoral Co-A coupling) (EC 6.2.1.3), no gene assigned.
- ATP [cytosol] + CoA [cytosol] + H+ [extracellular space] + octadecenoate [extracellular space] => PPi [cytosol] + H+ [cytosol] + AMP [cytosol] + Octadecenoyl-CoA [cytosol]. fatty-acid-CoA ligase (octadecenoate transport via vectoral Co-A coupling) (EC 6.2.1.3), no gene assigned.
- ATP [cytosol] + CoA [cytosol] + H+ [extracellular space] + Hexanoate [extracellular space] => PPi [cytosol] + 2 H+ [cytosol] + AMP [cytosol] + Hexanoyl-CoA [cytosol]. fatty-acid-CoA ligase (hexanoate transport via vectoral Co-A coupling) (EC 6.2.1.3), no gene assigned.
- ATP [cytosol] + CoA [cytosol] + H+ [extracellular space] + octanoate [extracellular space] => PPi [cytosol] + 2 H+ [cytosol] + AMP [cytosol] + Octanoyl-CoA [cytosol]. fatty-acid-CoA ligase (octanoate transport via vectoral Co-A coupling) (EC 6.2.1.3), no gene assigned.
- ATP + CoA + octanoate => PPi + H+ + AMP + Octanoyl-CoA in the cytosol. octanoyl-CoA ligase (EC 6.2.1.3), no gene assigned. MetaNetX MNXR99205.
- ATP + CoA + octadecynoate => PPi + AMP + Octadecynoyl-CoA in the cytosol. fatty-acid--CoA ligase (octadecynoate) (EC 6.2.1.3), no gene assigned.
- ATP + CoA + ocdca => PPi + H+ + AMP + strcoa in the cytosol. acyl-coenzyme A ligase (EC 6.2.1.3), no gene assigned. MetaNetX MNXR99164.
- ATP + CoA + ddca => PPi + H+ + AMP + Lauroyl-CoA in the cytosol. acyl-coenzyme A ligase (EC 6.2.1.3), no gene assigned. MetaNetX MNXR120051.
- ATP + CoA + Decanoate => PPi + H+ + AMP + Decanoyl-CoA in the cytosol. fatty-acid--CoA ligase (decanoate), peroxisomal (EC 6.2.1.3), no gene assigned. MetaNetX MNXR118203.
- ATP + CoA + Fatty acid (Iso-C16:1) <=> PPi + H+ + AMP + Iso-C16:1 CoA in the cytosol. fatty-acid--CoA ligase (Iso-C16:1) (EC 6.2.1.3), no gene assigned.
- ATP + CoA + Fatty acid (Anteiso-C17:1) <=> PPi + H+ + AMP + Anteiso-C17:1 CoA in the cytosol. fatty-acid--CoA ligase (anteiso-C17:1) (EC 6.2.1.3), no gene assigned.
- ATP + CoA + Fatty acid (Iso-C17:1) <=> PPi + H+ + AMP + Iso-C17:1 CoA in the cytosol. fatty-acid--CoA ligase (Iso-C17:1) (EC 6.2.1.3), no gene assigned.
- ATP + CoA + fa1 => PPi + AMP + Iso-C14:0 CoA in the cytosol. fatty-acid--CoA ligase (Iso-C14:0) (EC 6.2.1.3), no gene assigned.
- ATP + CoA + fa4 => PPi + AMP + Anteiso-C15:0 CoA in the cytosol. fatty-acid--CoA ligase (anteiso-C15:0) (EC 6.2.1.3), no gene assigned.
- ATP + CoA + fa3 => PPi + AMP + Iso-C15:0 CoA in the cytosol. fatty-acid--CoA ligase (Iso-C15:0) (EC 6.2.1.3), no gene assigned.
- ATP + CoA + fa6 => PPi + AMP + Iso-C16:0 CoA in the cytosol. fatty-acid--CoA ligase (Iso-C16:0) (EC 6.2.1.3), no gene assigned.
- ATP + CoA + fa11 => PPi + AMP + Iso-C17:0 CoA in the cytosol. fatty-acid--CoA ligase (Iso-C17:0) (EC 6.2.1.3), no gene assigned.
- ATP + CoA + Oleate => PPi + H+ + AMP + cis-octadec-9-enoyl-coa in the cytosol. acyl coa transferase (c18:1(c9)) (EC 6.2.1.3), no gene assigned. MetaNetX MNXR122919.